A KEGG organism pathway
Organism: Helicobacter pylori B8 (Prokaryotes > Bacteria > Campylobacterota > Helicobacter)
The steps and any description are KEGG's general ones. This genome's genes are matched to them by orthology.

Reaction sequence 1:
1) GDP-mannose => GDP-4-dehydro-6-deoxy-D-mannose. GDP-mannose <=> GDP-4-dehydro-6-deoxy-D-mannose + H2O (R00888, EC 4.2.1.47). Catalysed by GDPmannose 4,6-dehydratase: gmd (HPB8_1581).
2) GDP-4-dehydro-6-deoxy-D-mannose => GDP-L-fucose. GDP-L-fucose + NADP+ <=> GDP-4-dehydro-6-deoxy-D-mannose + NADPH + H+ (R05692, EC 1.1.1.271). Catalysed by GDP-L-fucose synthase: fcl (HPB8_1580).

Reaction sequence 2 (genes listed for only part of it):
1) UDP-N-acetyl-alpha-D-glucosamine => UDP-2-acetamido-2,6-dideoxy-beta-L-arabino-hexos-4-ulose. UDP-N-acetyl-alpha-D-glucosamine <=> UDP-2-acetamido-2,6-dideoxy-beta-L-arabino-hexos-4-ulose + H2O (R09697, EC 4.2.1.115). Catalysed by UDP-N-acetylglucosamine 4,6-dehydratase: HPB8_1050.
2) UDP-2-acetamido-2,6-dideoxy-beta-L-arabino-hexos-4-ulose => UDP-4-amino-4,6-dideoxy-N-acetyl-beta-L-altrosamine. UDP-4-amino-4,6-dideoxy-N-acetyl-beta-L-altrosamine + 2-Oxoglutarate <=> UDP-2-acetamido-2,6-dideoxy-beta-L-arabino-hexos-4-ulose + L-Glutamate (R09825, EC 2.6.1.92). Catalysed by UDP-4-amino-4,6-dideoxy-L-N-acetyl-beta-L-altrosamine transaminase: spsC (HPB8_414).
3) UDP-4-amino-4,6-dideoxy-N-acetyl-beta-L-altrosamine => UDP-2,4-bis(acetamido)-2,4,6-trideoxy-beta-L-altropyranose. Reaction R09842. No gene is listed for this step.
4) UDP-2,4-bis(acetamido)-2,4,6-trideoxy-beta-L-altropyranose => 2,4-Bis(acetamido)-2,4,6-trideoxy-beta-L-altropyranose. UDP-2,4-bis(acetamido)-2,4,6-trideoxy-beta-L-altropyranose + H2O <=> 2,4-Bis(acetamido)-2,4,6-trideoxy-beta-L-altropyranose + UDP (R09834, EC 3.6.1.57). Catalysed by UDP-2,4-diacetamido-2,4,6-trideoxy-beta-L-altropyranose hydrolase: neuA1 (HPB8_1237).
5) 2,4-Bis(acetamido)-2,4,6-trideoxy-beta-L-altropyranose => Pseudaminic acid. 2,4-Bis(acetamido)-2,4,6-trideoxy-beta-L-altropyranose + Phosphoenolpyruvate + H2O <=> Pseudaminic acid + Orthophosphate (R09841, EC 2.5.1.97). Catalysed by pseudaminic acid synthase: neuB (HPB8_1388).
6) Pseudaminic acid => CMP-pseudaminic acid. Pseudaminic acid + CTP <=> CMP-pseudaminic acid + Diphosphate (R09843, EC 2.7.7.81). Catalysed by pseudaminic acid cytidylyltransferase: neuA3 (HPB8_1238).

Further reactions:
  UDP-N-acetyl-2-amino-2-deoxy-D-glucuronate => UDP-2-acetamido-2-deoxy-alpha-D-ribo-hex-3-uluronate. UDP-N-acetyl-2-amino-2-deoxy-D-glucuronate + NAD+ <=> UDP-2-acetamido-2-deoxy-alpha-D-ribo-hex-3-uluronate + NADH + H+ (R10140, EC 1.1.1.335). Catalysed by UDP-N-acetyl-2-amino-2-deoxyglucuronate dehydrogenase: wbpB (HPB8_881).
  D-Mannose 1-phosphate <=> GDP-mannose. GTP + D-Mannose 1-phosphate <=> Diphosphate + GDP-mannose (R00885, EC 2.7.7.13). Catalysed by mannose-1-phosphate guanylyltransferase: manC (HPB8_1582).
  D-Glucose 1-phosphate <=> UDP-glucose. UTP + D-Glucose 1-phosphate <=> Diphosphate + UDP-glucose (R00289, EC 2.7.7.9). Catalysed by UTP--glucose-1-phosphate uridylyltransferase: galU (HPB8_848).
  N-Acetyl-alpha-D-glucosamine 1-phosphate => UDP-N-acetyl-alpha-D-glucosamine. UTP + N-Acetyl-alpha-D-glucosamine 1-phosphate <=> Diphosphate + UDP-N-acetyl-alpha-D-glucosamine (R00416, EC 2.7.7.23). Catalysed by bifunctional UDP-N-acetylglucosamine pyrophosphorylase / glucosamine-1-phosphate N-acetyltransferase: glmU (HPB8_885).

Other genes on the map:
  galE (HPB8_409): UDP-glucose 4-epimerase [K01784; EC 5.1.3.2]

The pathway described above: O-Antigen nucleotide sugar biosynthesis - Helicobacter pylori B8
KEGG pathway hpl00541
Class: Metabolism > Glycan biosynthesis and metabolism

Modules complete in this genome:
  CMP-KDO biosynthesis, ribulose-5P => CMP-KDO (M00063)
  ADP-LDmanHep biosynthesis, sedoheptulose-7P => ADP-LDmanHep (M00064)
  GDP-L-Fuc biosynthesis, GDP-Man => GDP-L-Fuc (M01016)
